One subsystem of AGORA2 Salmonella enterica subsp enterica serovar Enteritidis str 642044 8 1, a genome-scale metabolic model of Salmonella enterica subsp enterica serovar Enteritidis str 642044 8 1, version 2.01: 4 reactions and 6 genes.

reaction | equation | compartment | EC | gene rule | PMID
3alpha,7alpha,24-trihydroxy-5beta-cholestanoyl-CoA oxidoreductase (NAD) | 25(S)-trihydroxycoprostanoyl-CoA + NAD+ ⇌ 3a,7a-Dihydroxy-5b-24-oxocholestanoyl-CoA + H+ + NADH | cytosol | - | SEEE4441_RS25865 or SEEE4441_RS26065 | -
cholesterol ester acylhydrolase | H2O + cholesterol ester ⇌ R total 2 position + cholesterol + H+ | cytosol | - | WP_000210984.1 | -
11-Deoxycorticosterone ketol-isomerase | 11-deoxycorticosterone ⇌ 20-Hydroxy-3-oxopregn-4-en-21-al | cytosol | - | SEEE4441_RS39325 or WP_000724134.1 | -
Steryl-Sulfatase | 3beta-hydroxyandrost-5-en-17-one 3-sulfate(1-) + H2O → 3beta-hydroxyandrost-5-en-17-one + H+ + sulfate | cytosol | 3.1.6.2 | SEEE4441_RS29190 | -

Subsystem: Steroid metabolism